Organism: Rudanella lutea DSM 19387
Category: Metabolite Pathway / Metabolic
Propagated by homology from SMP0000953

## Description
The metabolism of porphyrin begins with with glutamic acid being processed by an ATP-driven glutamyl-tRNA synthetase by interacting with hydrogen ion and tRNA(Glu), resulting in amo, pyrophosphate and L-glutamyl-tRNA(Glu) Glutamic acid. Glutamic acid can be obtained as a result of L-glutamate metabolism pathway, glutamate / aspartate : H+ symporter GltP, glutamate:sodium symporter or a glutamate / aspartate ABC transporter . L-glutamyl-tRNA(Glu) Glutamic acid interacts with a NADPH glutamyl-tRNA reductase resulting in a NADP, a tRNA(Glu) and a (S)-4-amino-5-oxopentanoate. This compound interacts with a glutamate-1-semialdehyde aminotransferase resulting a 5-aminolevulinic acid. This compound interacts with a porphobilinogen synthase resulting in a hydrogen ion, water and porphobilinogen. The latter compound interacts with water resulting in hydroxymethylbilane synthase resulting in ammonium, and hydroxymethylbilane. Hydroxymethylbilane can either be dehydrated to produce uroporphyrinogen I or interact with a uroporphyrinogen III synthase resulting in a water molecule and a uroporphyrinogen III. Uroporphyrinogen I interacts with hydrogen ion through a uroporphyrinogen decarboxylase resulting in a carbon dioxide and a coproporphyrinogen I Uroporphyrinogen III can be metabolized into precorrin by interacting with a S-adenosylmethionine through a siroheme synthase resulting in hydrogen ion, an s-adenosylhomocysteine and a precorrin-1. On the other hand, Uroporphyrinogen III interacts with hydrogen ion through a uroporphyrinogen decarboxylase resulting in a carbon dioxide and a Coproporphyrinogen III. Precorrin-1 reacts with a S-adenosylmethionine through a siroheme synthase resulting in a S-adenosylhomocysteine and a Precorrin-2. The latter compound is processed by a NAD dependent uroporphyrin III C-methyltransferase [multifunctional] resulting in a NADH and a sirohydrochlorin. This compound then interacts with Fe 2+ uroporphyrin III C-methyltransferase [multifunctional] resulting in a hydrogen ion and a siroheme. The siroheme is then processed in sulfur metabolism pathway. Uroporphyrinogen III can be processed in anaerobic or aerobic condition. Anaerobic: Uroporphyrinogen III interacts with an oxygen molecule, a hydrogen ion through a coproporphyrinogen III oxidase resulting in water, carbon dioxide and protoporphyrinogen IX. The latter compound then interacts with an 3 oxygen molecule through a protoporphyrinogen oxidase resulting in 3 hydrogen peroxide and a Protoporphyrin IX Aerobic: Uroporphyrinogen III reacts with S-adenosylmethionine through a coproporphyrinogen III dehydrogenase resulting in carbon dioxide, 5-deoxyadenosine, L-methionine and protoporphyrinogen IX. The latter compound interacts with a meanquinone through a protoporphyrinogen oxidase resulting in protoporphyrin IX. The protoporphyrin IX interacts with Fe 2+ through a ferrochelatase resulting in a hydrogen ion and a ferroheme b. The ferroheme b can either be incorporated into the oxidative phosphorylation as a cofactor of the enzymes involved in that pathway or it can interact with hydrogen peroxide through a catalase HPII resulting in a heme D. Heme D can then be incorporated into the oxidative phosphyrlation pathway as a cofactor of the enzymes involved in that pathway. Ferroheme b can also interact with water and a farnesyl pyrophosphate through a heme O synthase resulting in a release of pyrophosphate and heme O. Heme O is then incorporated into the Oxidative phosphorylation pathway.

Pathway: Porphyrin Metabolism (SMP0443151)